Gut microbiome atlas model msp_0037: Pantothenate and CoA biosynthesis
Organism: Bacteroides salyersiae (metagenomic species pangenome msp_0037)
14 reactions.
The model file names no subsystems; reactions are grouped by the subsystem or pathway that their identifiers have in BiGG, VMH, KEGG or MetaCyc, so a group may be only a fragment of its pathway.

reaction | equation | compartment | EC | gene rule | PMID
rxn00003: 2-Acetolactate pyruvate-lyase (carboxylating) | 2 Pyruvate + H+ → CO2 + ALCTT | cytosol | 2.2.1.6, 4.1.3.18 | - | -
rxn02186: 2,3-Dihydroxy-3-methylbutanoate:NADP+ oxidoreductase (isomerizing) | NADPH + H+ + ALCTT → NADP + 2,3-Dihydroxy-isovalerate | cytosol | 1.1.1.86 | - | -
rxn00898: 2,3-Dihydroxy-3-methylbutanoate hydro-lyase | 2,3-Dihydroxy-isovalerate → H2O + 3-Methyl-2-oxobutanoate | cytosol | 4.2.1.9 | - | -
rxn00912: 5,10-Methylenetetrahydrofolate:3-methyl-2-oxobutanoate | H2O + 3-Methyl-2-oxobutanoate + 5-10-Methylenetetrahydrofolate ⇌ Tetrahydrofolate + 2-Dehydropantoate | cytosol | 2.1.2.11 | - | -
rxn01790: (R)-Pantoate:NADP+ 2-oxidoreductase | NADPH + H+ + 2-Dehydropantoate → NADP + Pantoate | cytosol | 1.1.1.169 | - | -
rxn02128: ATP:pantothenate 4'-phosphotransferase | ATP + Pantetheine → ADP + Phosphopantetheine | cytosol | 2.7.1.33, 2.7.1.34 | - | -
rxn02175: ATP:pantetheine-4'-phosphate adenylyltransferase | ATP + Phosphopantetheine ⇌ PPi + Dephospho-CoA | cytosol | 2.7.7.3 | - | -
rxn00100: ATP:dephospho-CoA 3'-phosphotransferase | ATP + Dephospho-CoA → ADP + CoA | cytosol | 2.7.1.24 | - | -
rxn02176: Dephospho-CoA nucleotidohydrolase | H2O + Dephospho-CoA → AMP + Phosphopantetheine | cytosol | 3.6.1.9 | - | -
rxn03047: ATP:pantothenate 4'-phosphotransferase | ATP + N-Pantothenoylcysteine ⇌ ADP + (R)-4'-Phosphopantothenoyl-L-cysteine | cytosol | 2.7.1.33 | - | -
rxn02341: N-[(R)-4'-Phosphopantothenoyl]-L-cysteine carboxy-lyase | H+ + (R)-4'-Phosphopantothenoyl-L-cysteine → CO2 + Phosphopantetheine | cytosol | 4.1.1.36 | - | -
rxn06023: CoA:apo-[acyl-carrier-protein] pantetheinephosphotransferase | CoA + apo-ACP → Adenosine 3-5-bisphosphate + ACP | cytosol | 2.7.8.7 | - | -
rxn12510: ATP:pantothenate 4'-phosphotransferase | ATP + PAN → ADP + 4-phosphopantothenate | cytosol | 2.7.1.33 | - | -
rxn09177: phosphopantothenate-cysteine ligase | CTP + L-Cysteine + 4-phosphopantothenate → PPi + CMP + (R)-4'-Phosphopantothenoyl-L-cysteine | cytosol | 6.3.2.5 | - | -